One subsystem of blankName (saracardoso/Metabolic_Models), a genome-scale metabolic model of Homo sapiens: 8 reactions and 7 genes.

reaction | equation | compartment | EC | gene rule | PMID
MAR03861 | 3-sulfinoalanine + AKG + H+ => 3-sulfinylpyruvic acid + glutamate | cytosol | 2.6.1.1 | GOT1 | -
MAR03851 | 3-sulfinylpyruvic acid + H2O => H+ + pyruvate + sulfite | cytosol | - | - | -
MAR03866 | 3-sulfinylpyruvic acid + H2O => H+ + pyruvate + sulfite | mitochondria | - | - | -
MAR03915 | SAM + THF => 5-methyl-THF + SAH | cytosol | 2.1.1.8 | HNMT | -
MAR04084 | H2O + PAP => AMP + Pi | cytosol | 3.1.3.7 | BPNT2 or BPNT1 | 10224133
MAR04187 | H2O + PAPS => adenylyl sulfate + Pi | cytosol | 3.1.3.7 | BPNT2 or BPNT1 | 10224133 Closed in the default model.
MAR04701 | dimethylglycine + H+ + SAH => SAM + sarcosine | cytosol | 1.5.8.4 | SARDH or DMGDH | -
MAR04840 | H2O + H2S2O3 => 2 H+ + H2S + sulfate | cytosol | 1.1.1.50 | AKR1C4 | - Closed in the default model.

Subsystem: Sulfur metabolism